A KEGG organism pathway
Organism: Pseudomonas sp. ML2-2023-3 (Prokaryotes > Bacteria > other Gammaproteobacteria > Pseudomonas)
Genes are placed on KEGG's reference pathway by orthology. The organism may not use every step.
Only part of this genome's gene assignments is listed here.

Reaction sequence 1
(1) D-Fructose 6-phosphate => D-Glucosamine 6-phosphate. L-Glutamine + D-Fructose 6-phosphate <=> L-Glutamate + D-Glucosamine 6-phosphate (R00768, EC 2.6.1.16). Catalysed by glutamine---fructose-6-phosphate transaminase (isomerizing): glmS (V6P94_02965).
(2) D-Glucosamine 6-phosphate <=> alpha-D-Glucosamine 1-phosphate. alpha-D-Glucosamine 1-phosphate <=> D-Glucosamine 6-phosphate (R02060, EC 5.4.2.10). Catalysed by phosphoglucosamine mutase: glmM (V6P94_23895).
(3) alpha-D-Glucosamine 1-phosphate => N-Acetyl-alpha-D-glucosamine 1-phosphate. Acetyl-CoA + alpha-D-Glucosamine 1-phosphate <=> CoA + N-Acetyl-alpha-D-glucosamine 1-phosphate (R05332, EC 2.3.1.157). Catalysed by bifunctional UDP-N-acetylglucosamine pyrophosphorylase / glucosamine-1-phosphate N-acetyltransferase: glmU (V6P94_02975).
(4) N-Acetyl-alpha-D-glucosamine 1-phosphate => UDP-N-acetyl-alpha-D-glucosamine. UTP + N-Acetyl-alpha-D-glucosamine 1-phosphate <=> Diphosphate + UDP-N-acetyl-alpha-D-glucosamine (R00416, EC 2.7.7.23). Catalysed by bifunctional UDP-N-acetylglucosamine pyrophosphorylase / glucosamine-1-phosphate N-acetyltransferase: glmU.
(5) UDP-N-acetyl-alpha-D-glucosamine => UDP-N-acetyl-3-(1-carboxyvinyl)-D-glucosamine. Phosphoenolpyruvate + UDP-N-acetyl-alpha-D-glucosamine <=> UDP-N-acetyl-3-(1-carboxyvinyl)-D-glucosamine + Orthophosphate (R00660, EC 2.5.1.7). Catalysed by UDP-N-acetylglucosamine 1-carboxyvinyltransferase: murA (V6P94_23080).
(6) UDP-N-acetyl-3-(1-carboxyvinyl)-D-glucosamine => UDP-N-acetylmuramate. UDP-N-acetylmuramate + NAD+ <=> UDP-N-acetyl-3-(1-carboxyvinyl)-D-glucosamine + NADH + H+ (R03191, EC 1.3.1.98). Catalysed by UDP-N-acetylmuramate dehydrogenase: murB (V6P94_09600). Alternatively: UDP-N-acetylmuramate + NADP+ <=> UDP-N-acetyl-3-(1-carboxyvinyl)-D-glucosamine + NADPH + H+ (R03192, EC 1.3.1.98). Catalysed by UDP-N-acetylmuramate dehydrogenase: murB.

Reaction sequence 2 (genes listed for only part of it)
(1) alpha-D-Glucose => alpha-D-Glucose 6-phosphate. Reaction R01786 or R02189.
(2) alpha-D-Glucose 6-phosphate <=> D-Glucose 1-phosphate. D-Glucose 1-phosphate <=> alpha-D-Glucose 6-phosphate (R00959, EC 5.4.2.2). Catalysed by phosphoglucomutase: pgm (V6P94_16035).
(3) D-Glucose 1-phosphate <=> UDP-glucose. UTP + D-Glucose 1-phosphate <=> Diphosphate + UDP-glucose (R00289, EC 2.7.7.9). Catalysed by UTP--glucose-1-phosphate uridylyltransferase: galU (V6P94_15935).

Further reactions
- N-Acetylmuramic acid 6-phosphate => N-Acetylmuramate. N-Acetylmuramic acid 6-phosphate + H2O <=> N-Acetylmuramate + Orthophosphate (R11785, EC 3.1.3.105). Catalysed by N-acetyl-D-muramate 6-phosphate phosphatase: mupP (V6P94_11520).
- Chitobiose => N-Acetyl-D-glucosamine. Chitobiose + H2O <=> 2 N-Acetyl-D-glucosamine (R00022, EC 3.2.1.52). Catalysed by beta-N-acetylhexosaminidase: nagZ (V6P94_10405).
- alpha-D-Glucose 6-phosphate <=> beta-D-Fructose 6-phosphate (R02740, EC 5.3.1.9). Catalysed by glucose-6-phosphate isomerase: pgi (V6P94_23810).
- alpha-D-Glucose 6-phosphate <=> D-Fructose 6-phosphate (R13199, EC 5.3.1.9). Catalysed by glucose-6-phosphate isomerase: pgi.
- D-Glucose 1-phosphate => dTDP-glucose. dTTP + D-Glucose 1-phosphate <=> Diphosphate + dTDP-glucose (R02328, EC 2.7.7.24). Catalysed by glucose-1-phosphate thymidylyltransferase: rfbA (V6P94_11590), rfbA (V6P94_11930).

Name of this pathway: Amino sugar and nucleotide sugar metabolism - Pseudomonas sp. ML2-2023-3
KEGG pathway psml00520
Class: Metabolism > Glycan biosynthesis and metabolism

Modules complete in this genome
- UDP-Glc biosynthesis, Glc => UDP-Glc (M00549)
- UDP-GlcNAc biosynthesis, prokaryotes, Fru-6P => UDP-GlcNAc (M00909)
- UDP-MurNAc biosynthesis, Fru-6P => UDP-MurNAc (M00995)
- UDP-MurNAc biosynthesis, anhMurNAc => UDP-MurNAc (M00996)
